Amino sugar and nucleotide sugar metabolism in Saccharomyces cerevisiae S288C
Subsystem of The Consensus Genome-Scale Metabolic Model of Yeast (hongzhonglu/digital_cell_course), a genome-scale metabolic model of Saccharomyces cerevisiae S288C. It holds 7 reactions and 6 genes.

1. phosphoglucosamine mutase (r_0890), EC 5.4.2.3
   alpha-D-glucosamine 1-phosphate <=> alpha-D-glucosamine 6-phosphate  (cytoplasm)
   Genes: PCM1
   Evidence: PMID 8174553

2. glucosamine-6-phosphate deaminase (r_0465)
   alpha-D-glucosamine 6-phosphate + H2O => ammonium + D-fructose 6-phosphate  (cytoplasm)
   Evidence: PMID 369615

3. N-acetylglucosamine-6-phosphate synthase (r_0760), EC 2.3.1.4
   acetyl-CoA + alpha-D-glucosamine 6-phosphate => CoA + H+ + N-acetyl-D-glucosamine 6-phosphate  (cytoplasm)
   Genes: GNA1
   Evidence: PMID 9867860
   Note: alternative MetaNetX ID MNXR124394 (PR #220) | rxnDirection curated (PR #227)

4. phosphoacetylglucosamine mutase (r_0882), EC 5.4.2.3
   N-acetyl-D-glucosamine 6-phosphate <=> N-acetyl-alpha-D-glucosamine 1-phosphate  (cytoplasm)
   Genes: PCM1
   Evidence: PMID 8174553

5. UDP-N-acetylglucosamine diphosphorylase (r_1069), EC 2.7.7.23
   H+ + N-acetyl-alpha-D-glucosamine 1-phosphate + UTP <=> diphosphate + UDP-N-acetyl-alpha-D-glucosamine  (cytoplasm)
   Genes: QRI1
   Evidence: PMID 16408321

6. NADH:ferricytochrome-b5 oxidoreductase (r_4196), EC 1.6.2.2
   NADH + 2 Ferricytochrome b5 <=> H+ + NAD + 2 Ferrocytochrome b5  (endoplasmic reticulum membrane)
   Genes: CBR1 or PGA3
   Note: added after new annotation (PR #142)

7. NADH-cytochrome b5 reductase 1 (EC 1.6.2.2) (Microsomal cytochrome b reductase) (P35) (r_4197)
   NADH + 2 Ferricytochrome b5 <=> H+ + NAD + 2 Ferrocytochrome b5  (mitochondrion)
   Genes: CBR1 or MCR1 or PGA3
   Note: added after new annotation (PR #142)